Lactobacillus plantarum strain Nizo2741 (Tjmoutinho/Lactobacillus): Galactose metabolism
Organism: Lactiplantibacillus plantarum
16 reactions and 21 genes.
The model file names no subsystems; reactions are grouped by the subsystem or pathway that their identifiers have in BiGG, VMH, KEGG or MetaCyc, so a group may be only a fragment of its pathway.

1. UDPglucose 4-epimerase (rxn00214_c), EC 5.1.3.2
   UDP-glucose <=> UDP-galactose  (cytosol)
   Genes: 1590_._208_._peg_._1185 or 1590_._208_._peg_._1317 or 1590_._208_._peg_._2559 or 1590_._208_._peg_._860

2. UDP-D-galactopyranose furanomutase (rxn00358_c), EC 5.4.99.9
   UDP-galactose <=> UDP-D-galacto-1,4-furanose  (cytosol)
   Genes: 1590_._208_._peg_._1011 or 1590_._208_._peg_._1169

3. UTP:alpha-D-galactose-1-phosphate uridylyltransferase (rxn00355_c), EC 2.7.7.10
   UTP + D-Galactose 1-phosphate <=> PPi + UDP-galactose  (cytosol)
   Genes: 1590_._208_._peg_._2560 or 1590_._208_._peg_._320

4. D-Galactose 6-phosphate ketol-isomerase (rxn02318_c), EC 5.3.1.26
   6-Phospho-D-galactose <=> D-Tagatose 6-phosphate  (cytosol)
   Genes: 1590_._208_._peg_._2492

5. UTP:D-Tagatose 6-phosphate 1-phosphotransferase (rxn02316_c), EC 2.7.1.11
   UTP + D-Tagatose 6-phosphate <=> UDP + H+ + D-Tagatose 1,6-biphosphate  (cytosol)
   Genes: 1590_._208_._peg_._1583 or 1590_._208_._peg_._617

6. CTP:D-Tagatose 6-phosphate 1-phosphotransferase (rxn02315_c), EC 2.7.1.11
   CTP + D-Tagatose 6-phosphate <=> H+ + CDP + D-Tagatose 1,6-biphosphate  (cytosol)
   Genes: 1590_._208_._peg_._1583 or 1590_._208_._peg_._617

7. ATP:D-tagatose-6-phosphate 1-phosphotransferase (rxn02314_c), EC 2.7.1.11, 2.7.1.144, 2.7.1.56
   ATP + D-Tagatose 6-phosphate <=> ADP + H+ + D-Tagatose 1,6-biphosphate  (cytosol)
   Genes: 1590_._208_._peg_._869 or 1590_._208_._peg_._399 or (1590_._208_._peg_._1583 or 1590_._208_._peg_._617) or 1590_._208_._peg_._2558

8. ITP:D-Tagatose 6-phosphate 1-phosphotransferase (rxn02317_c), EC 2.7.1.11
   ITP + D-Tagatose 6-phosphate <=> H+ + IDP + D-Tagatose 1,6-biphosphate  (cytosol)
   Genes: 1590_._208_._peg_._1583 or 1590_._208_._peg_._617

9. Galactitol-1-phosphate:NAD oxidoreductase (rxn03856_c), EC 1.1.1.-, 1.1.1.251
   NAD + Galactitol 1-phosphate <=> NADH + H+ + D-Tagatose 6-phosphate  (cytosol)
   Genes: 1590_._208_._peg_._2500 or 1590_._208_._peg_._2500

10. a-galactosidase (stachyose) (rxn02596_c), EC 3.2.1.22
   H2O + Stachyose => Galactose + Melitose  (cytosol)
   Genes: 1590_._208_._peg_._2555

11. melibiose galactohydrolase (rxn00817_c), EC 3.2.1.22
   H2O + Melibiose <=> D-Glucose + Galactose  (cytosol)
   Genes: 1590_._208_._peg_._2555

12. ATP:D-galactose 1-phosphotransferase (rxn00808_c), EC 2.7.1.6
   ATP + Galactose <=> ADP + H+ + D-Galactose 1-phosphate  (cytosol)
   Genes: 1590_._208_._peg_._2558

13. Raffinose galactohydrolase (rxn00818_c), EC 3.2.1.22
   H2O + Melitose => Sucrose + Galactose  (cytosol)
   Genes: 1590_._208_._peg_._2555

14. sucrose glucohydrolase (rxn00575_c), EC 3.2.1.10, 3.2.1.20, 3.2.1.48
   H2O + Sucrose => D-Glucose + D-Fructose  (cytosol)
   Genes: (1590_._208_._peg_._1911 or 1590_._208_._peg_._1914 or 1590_._208_._peg_._1928) or 1590_._208_._peg_._2145

15. 2-dehydro-3-deoxy-D-galactonate-6-phosphate D-glyceraldehyde-3-phosphate-lyase (pyruvate-forming) (rxn00783_c), EC 4.1.2.21, 4.1.2.55
   2-Dehydro-3-deoxy-D-galactonate 6-phosphate <=> Pyruvate + Glyceraldehyde3-phosphate  (cytosol)
   Genes: 1590_._208_._peg_._1736

16. rxn03838 (rxn03838_c), EC 3.2.1.22
   H2O + Manninotriose => Galactose + Melibiose  (cytosol)
   Genes: 1590_._208_._peg_._2555

Genes: 1590_._208_._peg_._1583, 1590_._208_._peg_._617, 1590_._208_._peg_._869, 1590_._208_._peg_._399, 1590_._208_._peg_._2558, 1590_._208_._peg_._1185, 1590_._208_._peg_._1317, 1590_._208_._peg_._2559, 1590_._208_._peg_._860, 1590_._208_._peg_._1911, 1590_._208_._peg_._1914, 1590_._208_._peg_._1928, 1590_._208_._peg_._2145, 1590_._208_._peg_._1011, 1590_._208_._peg_._1169, 1590_._208_._peg_._2492, 1590_._208_._peg_._2555, 1590_._208_._peg_._2500, 1590_._208_._peg_._2560, 1590_._208_._peg_._320, 1590_._208_._peg_._1736